Path2Models BMID000000140362: Fatty acid elongation
Organism: Rhodococcus sp. (strain RHA1)
25 reactions and 168 genes.
The model assigns no subsystems; reactions are grouped by the KEGG pathway of their KEGG reaction, so a group may be only a fragment of its pathway. Arrows are two-way because the pipeline did not curate directions.

1. butanoyl-CoA:acetyl-CoA C-butanoyltransferase (MNXR343_i), EC 2.3.1.155, 2.3.1.16, 2.3.1.9
   CoA + 3-oxohexanoyl-CoA ⇌ acetyl-CoA(4-) + butanoyl-CoA  (intracellular)
   Genes: RHA1_ro00399 or RHA1_ro01340 or RHA1_ro01455 or RHA1_ro01623 or RHA1_ro01876 or RHA1_ro02517 or RHA1_ro02734 or RHA1_ro03022 or RHA1_ro03024 or RHA1_ro03391 or RHA1_ro03460 or RHA1_ro03892 or RHA1_ro04204 or RHA1_ro04599 or RHA1_ro04678 or RHA1_ro04683 or RHA1_ro05200 or RHA1_ro05257 or RHA1_ro05686 or RHA1_ro05815 or RHA1_ro05841 or RHA1_ro06115 or RHA1_ro08871 or RHA1_ro02294 or RHA1_ro03951 or RHA1_ro05543 or RHA1_ro06853 or RHA1_ro10318 or RHA1_ro11185

2. Hexanoyl-CoA:acetyl-CoA C-acyltransferase (MNXR344_i), EC 2.3.1.155, 2.3.1.16, 2.3.1.9
   CoA + 3-oxooctanoyl-CoA ⇌ acetyl-CoA(4-) + hexanoyl-CoA  (intracellular)
   Genes: RHA1_ro02294 or RHA1_ro03951 or RHA1_ro05543 or RHA1_ro06853 or RHA1_ro10318 or RHA1_ro11185

3. Octanoyl-CoA:acetyl-CoA C-acyltransferase (MNXR345_i), EC 2.3.1.155, 2.3.1.16, 2.3.1.9
   CoA + 3-oxodecanoyl-CoA ⇌ acetyl-CoA(4-) + octanoyl-CoA(4-)  (intracellular)
   Genes: RHA1_ro02294 or RHA1_ro03951 or RHA1_ro05543 or RHA1_ro06853 or RHA1_ro10318 or RHA1_ro11185

4. Decanoyl-CoA:acetyl-CoA C-acyltransferase (MNXR346_i), EC 2.3.1.155, 2.3.1.16, 2.3.1.9
   CoA + 3-oxolauroyl-CoA ⇌ acetyl-CoA(4-) + decanoyl-CoA  (intracellular)
   Genes: RHA1_ro02294 or RHA1_ro03951 or RHA1_ro05543 or RHA1_ro06853 or RHA1_ro10318 or RHA1_ro11185

5. Lauroyl-CoA:acetyl-CoA C-acyltransferase (MNXR347_i), EC 2.3.1.155, 2.3.1.16, 2.3.1.9
   CoA + 3-oxotetradecanoyl-CoA ⇌ acetyl-CoA(4-) + lauroyl-CoA(4-)  (intracellular)
   Genes: RHA1_ro02294 or RHA1_ro03951 or RHA1_ro05543 or RHA1_ro06853 or RHA1_ro10318 or RHA1_ro11185

6. myristoyl-CoA:acetylCoA C-myristoyltransferase (MNXR348_i), EC 2.3.1.155, 2.3.1.16, 2.3.1.9
   CoA + 3-oxopalmitoyl-CoA(4-) ⇌ acetyl-CoA(4-) + myristoyl-CoA(4-)  (intracellular)
   Genes: RHA1_ro02294 or RHA1_ro03951 or RHA1_ro05543 or RHA1_ro06853 or RHA1_ro10318 or RHA1_ro11185

7. trans-Tetradec-2-enoyl-CoA reductase (MNXR15513_i), EC 1.3.1.38, 1.3.1.8
   H(+) + NADPH + trans-tetradec-2-enoyl-CoA ⇌ myristoyl-CoA(4-) + NADP(+)  (intracellular)
   Genes: RHA1_ro00550 or RHA1_ro01504 or RHA1_ro01875 or RHA1_ro01932 or RHA1_ro02047 or RHA1_ro02214 or RHA1_ro02297 or RHA1_ro02341 or RHA1_ro02345 or RHA1_ro02627 or RHA1_ro02696 or RHA1_ro02715 or RHA1_ro02754 or RHA1_ro03058 or RHA1_ro03059 or RHA1_ro03093 or RHA1_ro03954 or RHA1_ro03965 or RHA1_ro04596 or RHA1_ro04636 or RHA1_ro04692 or RHA1_ro04693 or RHA1_ro04748 or RHA1_ro04754 or RHA1_ro05132 or RHA1_ro05247 or RHA1_ro05713 or RHA1_ro05756 or RHA1_ro05827 or RHA1_ro05896 or RHA1_ro06399 or RHA1_ro06629 or RHA1_ro06682 or RHA1_ro07119 or RHA1_ro08138 or RHA1_ro08438 or RHA1_ro09029 or RHA1_ro10128 or RHA1_ro10306 or RHA1_ro10307 or RHA1_ro10357

8. hexadecanoyl-CoA:NADP+ trans-2-oxidoreductase (MNXR14765_i), EC 1.3.1.38, 1.3.1.8
   H(+) + (E)-hexadec-2-enoyl-CoA + NADPH ⇌ NADP(+) + palmitoyl-CoA  (intracellular)
   Genes: RHA1_ro00550 or RHA1_ro01504 or RHA1_ro01875 or RHA1_ro01932 or RHA1_ro02047 or RHA1_ro02214 or RHA1_ro02297 or RHA1_ro02341 or RHA1_ro02345 or RHA1_ro02627 or RHA1_ro02696 or RHA1_ro02715 or RHA1_ro02754 or RHA1_ro03058 or RHA1_ro03059 or RHA1_ro03093 or RHA1_ro03954 or RHA1_ro03965 or RHA1_ro04596 or RHA1_ro04636 or RHA1_ro04692 or RHA1_ro04693 or RHA1_ro04748 or RHA1_ro04754 or RHA1_ro05132 or RHA1_ro05247 or RHA1_ro05713 or RHA1_ro05756 or RHA1_ro05827 or RHA1_ro05896 or RHA1_ro06399 or RHA1_ro06629 or RHA1_ro06682 or RHA1_ro07119 or RHA1_ro08138 or RHA1_ro08438 or RHA1_ro09029 or RHA1_ro10128 or RHA1_ro10306 or RHA1_ro10307 or RHA1_ro10357

9. trans-Dodec-2-enoyl-CoA reductase (MNXR15466_i), EC 1.3.1.38, 1.3.1.8
   H(+) + NADPH + trans-dodec-2-enoyl-CoA(4-) ⇌ lauroyl-CoA(4-) + NADP(+)  (intracellular)
   Genes: RHA1_ro00550 or RHA1_ro01504 or RHA1_ro01875 or RHA1_ro01932 or RHA1_ro02047 or RHA1_ro02214 or RHA1_ro02297 or RHA1_ro02341 or RHA1_ro02345 or RHA1_ro02627 or RHA1_ro02696 or RHA1_ro02715 or RHA1_ro02754 or RHA1_ro03058 or RHA1_ro03059 or RHA1_ro03093 or RHA1_ro03954 or RHA1_ro03965 or RHA1_ro04596 or RHA1_ro04636 or RHA1_ro04692 or RHA1_ro04693 or RHA1_ro04748 or RHA1_ro04754 or RHA1_ro05132 or RHA1_ro05247 or RHA1_ro05713 or RHA1_ro05756 or RHA1_ro05827 or RHA1_ro05896 or RHA1_ro06399 or RHA1_ro06629 or RHA1_ro06682 or RHA1_ro07119 or RHA1_ro08138 or RHA1_ro08438 or RHA1_ro09029 or RHA1_ro10128 or RHA1_ro10306 or RHA1_ro10307 or RHA1_ro10357

10. trans-Dec-2-enoyl-CoA reductase (MNXR15771_i), EC 1.3.1.38, 1.3.1.8
   H(+) + trans-dec-2-enoyl-CoA + NADPH ⇌ decanoyl-CoA + NADP(+)  (intracellular)
   Genes: RHA1_ro00550 or RHA1_ro01504 or RHA1_ro01875 or RHA1_ro01932 or RHA1_ro02047 or RHA1_ro02214 or RHA1_ro02297 or RHA1_ro02341 or RHA1_ro02345 or RHA1_ro02627 or RHA1_ro02696 or RHA1_ro02715 or RHA1_ro02754 or RHA1_ro03058 or RHA1_ro03059 or RHA1_ro03093 or RHA1_ro03954 or RHA1_ro03965 or RHA1_ro04596 or RHA1_ro04636 or RHA1_ro04692 or RHA1_ro04693 or RHA1_ro04748 or RHA1_ro04754 or RHA1_ro05132 or RHA1_ro05247 or RHA1_ro05713 or RHA1_ro05756 or RHA1_ro05827 or RHA1_ro05896 or RHA1_ro06399 or RHA1_ro06629 or RHA1_ro06682 or RHA1_ro07119 or RHA1_ro08138 or RHA1_ro08438 or RHA1_ro09029 or RHA1_ro10128 or RHA1_ro10306 or RHA1_ro10307 or RHA1_ro10357

11. trans-Oct-2-enoyl-CoA reductase (MNXR11079_i), EC 1.3.1.38, 1.3.1.8
   H(+) + NADPH + trans-oct-2-enoyl-CoA ⇌ octanoyl-CoA(4-) + NADP(+)  (intracellular)
   Genes: RHA1_ro00550 or RHA1_ro01504 or RHA1_ro01875 or RHA1_ro01932 or RHA1_ro02047 or RHA1_ro02214 or RHA1_ro02297 or RHA1_ro02341 or RHA1_ro02345 or RHA1_ro02627 or RHA1_ro02696 or RHA1_ro02715 or RHA1_ro02754 or RHA1_ro03058 or RHA1_ro03059 or RHA1_ro03093 or RHA1_ro03954 or RHA1_ro03965 or RHA1_ro04596 or RHA1_ro04636 or RHA1_ro04692 or RHA1_ro04693 or RHA1_ro04748 or RHA1_ro04754 or RHA1_ro05132 or RHA1_ro05247 or RHA1_ro05713 or RHA1_ro05756 or RHA1_ro05827 or RHA1_ro05896 or RHA1_ro06399 or RHA1_ro06629 or RHA1_ro06682 or RHA1_ro07119 or RHA1_ro08138 or RHA1_ro08438 or RHA1_ro09029 or RHA1_ro10128 or RHA1_ro10306 or RHA1_ro10307 or RHA1_ro10357

12. trans-Hex-2-enoyl-CoA reductase (MNXR11078_i), EC 1.3.1.38, 1.3.1.8
   H(+) + NADPH + trans-hex-2-enoyl-CoA ⇌ NADP(+) + hexanoyl-CoA  (intracellular)
   Genes: RHA1_ro00550 or RHA1_ro01504 or RHA1_ro01875 or RHA1_ro01932 or RHA1_ro02047 or RHA1_ro02214 or RHA1_ro02297 or RHA1_ro02341 or RHA1_ro02345 or RHA1_ro02521 or RHA1_ro02627 or RHA1_ro02696 or RHA1_ro02715 or RHA1_ro02754 or RHA1_ro03058 or RHA1_ro03059 or RHA1_ro03093 or RHA1_ro03348 or RHA1_ro03612 or RHA1_ro03878 or RHA1_ro03954 or RHA1_ro03965 or RHA1_ro04596 or RHA1_ro04636 or RHA1_ro04692 or RHA1_ro04693 or RHA1_ro04748 or RHA1_ro04754 or RHA1_ro05132 or RHA1_ro05247 or RHA1_ro05713 or RHA1_ro05756 or RHA1_ro05827 or RHA1_ro05896 or RHA1_ro06399 or RHA1_ro06629 or RHA1_ro06682 or RHA1_ro07119 or RHA1_ro08138 or RHA1_ro08438 or RHA1_ro09029 or RHA1_ro10128 or RHA1_ro10306 or RHA1_ro10307 or RHA1_ro10357

13. Palmitoyl-CoA hydrolase (MNXR1988_i), EC 3.1.2.2, 3.1.2.22
   H2O + palmitoyl-CoA ⇌ H(+) + palmitate + CoA  (intracellular)
   Genes: RHA1_ro01006 or RHA1_ro06885 or RHA1_ro06887 or RHA1_ro01121 or RHA1_ro01496 or RHA1_ro01533 or RHA1_ro01899 or RHA1_ro03009 or RHA1_ro03747 or RHA1_ro03779 or RHA1_ro04492 or RHA1_ro06034 or RHA1_ro06989 or RHA1_ro08945 or RHA1_ro10229 or RHA1_ro10297 or MetaCyc_GJJ1_2895_MONOMER

14. (S)-hydroxyhexanoyl-CoA:NAD+ oxidoreductase (MNXR2901_i), EC 1.1.1.211, 1.1.1.35
   H(+) + NADH(2-) + 3-oxohexanoyl-CoA ⇌ (S)-3-hydroxyhexanoyl-CoA + NAD(+)  (intracellular)
   Genes: RHA1_ro04205

15. (S)-Hydroxyhexanoyl-CoA hydro-lyase (MNXR1866_i), EC 4.2.1.-, 4.2.1.17, 4.2.1.74
   H2O + trans-hex-2-enoyl-CoA ⇌ (S)-3-hydroxyhexanoyl-CoA  (intracellular)
   Genes: RHA1_ro01538 or RHA1_ro01540 or RHA1_ro01928 or RHA1_ro02286 or RHA1_ro04094 or RHA1_ro04205 or RHA1_ro04249 or RHA1_ro04252 or RHA1_ro04398 or RHA1_ro04652 or RHA1_ro04688 or RHA1_ro05033 or RHA1_ro06453 or RHA1_ro07071 or RHA1_ro09031 or RHA1_ro10312 or RHA1_ro10427

16. (S)-hydroxyoctanoyl-CoA:NAD+ oxidoreductase (MNXR2902_i), EC 1.1.1.211, 1.1.1.35
   H(+) + NADH(2-) + 3-oxooctanoyl-CoA ⇌ (S)-3-hydroxyoctanoyl-CoA + NAD(+)  (intracellular)
   Genes: RHA1_ro04205

17. (S)-Hydroxyoctanoyl-CoA hydro-lyase (MNXR1867_i), EC 4.2.1.17, 4.2.1.74
   H2O + trans-oct-2-enoyl-CoA ⇌ (S)-3-hydroxyoctanoyl-CoA  (intracellular)
   Genes: RHA1_ro01538 or RHA1_ro01540 or RHA1_ro01928 or RHA1_ro02286 or RHA1_ro04094 or RHA1_ro04205 or RHA1_ro04249 or RHA1_ro04252 or RHA1_ro04398 or RHA1_ro04652 or RHA1_ro04688 or RHA1_ro05033 or RHA1_ro06453 or RHA1_ro07071 or RHA1_ro09031 or RHA1_ro10312 or RHA1_ro10427

18. (S)-hydroxydecanoyl-CoA:NAD+ oxidoreductase (MNXR2903_i), EC 1.1.1.211, 1.1.1.35
   H(+) + NADH(2-) + 3-oxodecanoyl-CoA ⇌ (S)-3-hydroxydecanoyl-CoA + NAD(+)  (intracellular)
   Genes: RHA1_ro04205

19. (S)-Hydroxydecanoyl-CoA hydro-lyase (MNXR1868_i), EC 4.2.1.17, 4.2.1.74
   H2O + trans-dec-2-enoyl-CoA ⇌ (S)-3-hydroxydecanoyl-CoA  (intracellular)
   Genes: RHA1_ro01538 or RHA1_ro01540 or RHA1_ro01928 or RHA1_ro02286 or RHA1_ro04094 or RHA1_ro04205 or RHA1_ro04249 or RHA1_ro04252 or RHA1_ro04398 or RHA1_ro04652 or RHA1_ro04688 or RHA1_ro05033 or RHA1_ro06453 or RHA1_ro07071 or RHA1_ro09031 or RHA1_ro10312 or RHA1_ro10427 or MetaCyc_GJJ1_8548_MONOMER or MetaCyc_GJJ1_7318_MONOMER or MetaCyc_GJJ1_8149_MONOMER or MetaCyc_GJJ1_8223_MONOMER or MetaCyc_GJJ1_8310_MONOMER or MetaCyc_GJJ1_366_MONOMER or MetaCyc_GJJ1_401_MONOMER or MetaCyc_GJJ1_419_MONOMER or MetaCyc_GJJ1_1504_MONOMER or MetaCyc_GJJ1_1537_MONOMER or MetaCyc_GJJ1_2284_MONOMER or MetaCyc_GJJ1_2287_MONOMER or MetaCyc_GJJ1_2306_MONOMER or MetaCyc_GJJ1_2667_MONOMER or MetaCyc_GJJ1_2695_MONOMER or MetaCyc_GJJ1_2712_MONOMER or MetaCyc_GJJ1_2862_MONOMER or MetaCyc_GJJ1_3240_MONOMER or MetaCyc_GJJ1_3608_MONOMER or MetaCyc_GJJ1_3888_MONOMER or MetaCyc_GJJ1_3945_MONOMER or MetaCyc_GJJ1_3947_MONOMER or MetaCyc_GJJ1_5317_MONOMER or MetaCyc_GJJ1_5399_MONOMER or MetaCyc_GJJ1_6022_MONOMER or MetaCyc_GJJ1_6255_MONOMER or MetaCyc_GJJ1_6510_MONOMER or MetaCyc_GJJ1_7063_MONOMER or MetaCyc_GJJ1_7067_MONOMER or MetaCyc_GJJ1_9069_MONOMER or MetaCyc_GJJ1_8741_MONOMER or MetaCyc_GJJ1_8745_MONOMER or MetaCyc_GJJ1_8856_MONOMER or MetaCyc_GJJ1_7328_MONOMER or MetaCyc_GJJ1_7423_MONOMER or MetaCyc_GJJ1_85_MONOMER or MetaCyc_GJJ1_1539_MONOMER or MetaCyc_GJJ1_1926_MONOMER or MetaCyc_GJJ1_1934_MONOMER or MetaCyc_GJJ1_2686_MONOMER or MetaCyc_GJJ1_2705_MONOMER or MetaCyc_GJJ1_2858_MONOMER or MetaCyc_GJJ1_2860_MONOMER or MetaCyc_GJJ1_3067_MONOMER or MetaCyc_GJJ1_3954_MONOMER or MetaCyc_GJJ1_4091_MONOMER or MetaCyc_GJJ1_4202_MONOMER or MetaCyc_GJJ1_4246_MONOMER or MetaCyc_GJJ1_4249_MONOMER or MetaCyc_GJJ1_4395_MONOMER or MetaCyc_GJJ1_4591_MONOMER or MetaCyc_GJJ1_4649_MONOMER or MetaCyc_GJJ1_4685_MONOMER or MetaCyc_GJJ1_5030_MONOMER or MetaCyc_GJJ1_5398_MONOMER or MetaCyc_GJJ1_6115_MONOMER or MetaCyc_GJJ1_6450_MONOMER or MetaCyc_GJJ1_6678_MONOMER or MetaCyc_GJJ1_6692_MONOMER or MetaCyc_GJJ1_7068_MONOMER

20. (S)-3-hydroxydodecanoyl-CoA:NAD+ oxidoreductase (MNXR2904_i), EC 1.1.1.211, 1.1.1.35
   H(+) + NADH(2-) + 3-oxolauroyl-CoA ⇌ (S)-3-hydroxylauroyl-CoA + NAD(+)  (intracellular)
   Genes: RHA1_ro04205

21. (S)-3-Hydroxydodecanoyl-CoA hydro-lyase (MNXR1869_i), EC 4.2.1.17, 4.2.1.74
   H2O + trans-dodec-2-enoyl-CoA(4-) ⇌ (S)-3-hydroxylauroyl-CoA  (intracellular)
   Genes: RHA1_ro01538 or RHA1_ro01540 or RHA1_ro01928 or RHA1_ro02286 or RHA1_ro04094 or RHA1_ro04205 or RHA1_ro04249 or RHA1_ro04252 or RHA1_ro04398 or RHA1_ro04652 or RHA1_ro04688 or RHA1_ro05033 or RHA1_ro06453 or RHA1_ro07071 or RHA1_ro09031 or RHA1_ro10312 or RHA1_ro10427

22. (S)-3-Hydroxytetradecanoyl-CoA:NAD+ oxidoreductase (MNXR2905_i), EC 1.1.1.211, 1.1.1.35
   H(+) + NADH(2-) + 3-oxotetradecanoyl-CoA ⇌ (S)-3-hydroxytetradecanoyl-CoA + NAD(+)  (intracellular)
   Genes: RHA1_ro04205

23. (S)-3-Hydroxytetradecanoyl-CoA hydro-lyase (MNXR1870_i), EC 4.2.1.17, 4.2.1.74
   H2O + trans-tetradec-2-enoyl-CoA ⇌ (S)-3-hydroxytetradecanoyl-CoA  (intracellular)
   Genes: RHA1_ro01538 or RHA1_ro01540 or RHA1_ro01928 or RHA1_ro02286 or RHA1_ro04094 or RHA1_ro04205 or RHA1_ro04249 or RHA1_ro04252 or RHA1_ro04398 or RHA1_ro04652 or RHA1_ro04688 or RHA1_ro05033 or RHA1_ro06453 or RHA1_ro07071 or RHA1_ro09031 or RHA1_ro10312 or RHA1_ro10427

24. (S)-3-Hydroxyhexadecanoyl-CoA:NAD+ oxidoreductase (MNXR2906_i), EC 1.1.1.211, 1.1.1.35
   H(+) + NADH(2-) + 3-oxopalmitoyl-CoA(4-) ⇌ NAD(+) + (S)-3-hydroxypalmitoyl-CoA  (intracellular)
   Genes: RHA1_ro04205

25. (S)-3-Hydroxyhexadecanoyl-CoA hydro-lyase (MNXR1871_i), EC 4.2.1.17, 4.2.1.74
   H2O + (E)-hexadec-2-enoyl-CoA ⇌ (S)-3-hydroxypalmitoyl-CoA  (intracellular)
   Genes: RHA1_ro01538 or RHA1_ro01540 or RHA1_ro01928 or RHA1_ro02286 or RHA1_ro04094 or RHA1_ro04205 or RHA1_ro04249 or RHA1_ro04252 or RHA1_ro04398 or RHA1_ro04652 or RHA1_ro04688 or RHA1_ro05033 or RHA1_ro06453 or RHA1_ro07071 or RHA1_ro09031 or RHA1_ro10312 or RHA1_ro10427

Genes: RHA1_ro00399, RHA1_ro01340, RHA1_ro01455, RHA1_ro01623, RHA1_ro01876, RHA1_ro02517, RHA1_ro02734, RHA1_ro03022, RHA1_ro03024, RHA1_ro03391, RHA1_ro03460, RHA1_ro03892, RHA1_ro04204, RHA1_ro04599, RHA1_ro04678, RHA1_ro04683, RHA1_ro05200, RHA1_ro05257, RHA1_ro05686, RHA1_ro05815, RHA1_ro05841, RHA1_ro06115, RHA1_ro08871, RHA1_ro02294, RHA1_ro03951, RHA1_ro05543, RHA1_ro06853, RHA1_ro10318, RHA1_ro11185, RHA1_ro04205, RHA1_ro01538, RHA1_ro01540, RHA1_ro01928, RHA1_ro02286, RHA1_ro04094, RHA1_ro04249, RHA1_ro04252, RHA1_ro04398, RHA1_ro04652, RHA1_ro04688, RHA1_ro05033, RHA1_ro06453, RHA1_ro07071, RHA1_ro09031, RHA1_ro10312, RHA1_ro10427, MetaCyc_GJJ1_8548_MONOMER, MetaCyc_GJJ1_7318_MONOMER, MetaCyc_GJJ1_8149_MONOMER, MetaCyc_GJJ1_8223_MONOMER, MetaCyc_GJJ1_8310_MONOMER, MetaCyc_GJJ1_366_MONOMER, MetaCyc_GJJ1_401_MONOMER, MetaCyc_GJJ1_419_MONOMER, MetaCyc_GJJ1_1504_MONOMER, MetaCyc_GJJ1_1537_MONOMER, MetaCyc_GJJ1_2284_MONOMER, MetaCyc_GJJ1_2287_MONOMER, MetaCyc_GJJ1_2306_MONOMER, MetaCyc_GJJ1_2667_MONOMER, MetaCyc_GJJ1_2695_MONOMER, MetaCyc_GJJ1_2712_MONOMER, MetaCyc_GJJ1_2862_MONOMER, MetaCyc_GJJ1_3240_MONOMER, MetaCyc_GJJ1_3608_MONOMER, MetaCyc_GJJ1_3888_MONOMER, MetaCyc_GJJ1_3945_MONOMER, MetaCyc_GJJ1_3947_MONOMER, MetaCyc_GJJ1_5317_MONOMER, MetaCyc_GJJ1_5399_MONOMER, MetaCyc_GJJ1_6022_MONOMER, MetaCyc_GJJ1_6255_MONOMER, MetaCyc_GJJ1_6510_MONOMER, MetaCyc_GJJ1_7063_MONOMER, MetaCyc_GJJ1_7067_MONOMER, MetaCyc_GJJ1_9069_MONOMER, MetaCyc_GJJ1_8741_MONOMER, MetaCyc_GJJ1_8745_MONOMER, MetaCyc_GJJ1_8856_MONOMER, MetaCyc_GJJ1_7328_MONOMER, MetaCyc_GJJ1_7423_MONOMER, MetaCyc_GJJ1_85_MONOMER, MetaCyc_GJJ1_1539_MONOMER, MetaCyc_GJJ1_1926_MONOMER, MetaCyc_GJJ1_1934_MONOMER, MetaCyc_GJJ1_2686_MONOMER, MetaCyc_GJJ1_2705_MONOMER, MetaCyc_GJJ1_2858_MONOMER, MetaCyc_GJJ1_2860_MONOMER, MetaCyc_GJJ1_3067_MONOMER, MetaCyc_GJJ1_3954_MONOMER, MetaCyc_GJJ1_4091_MONOMER, MetaCyc_GJJ1_4202_MONOMER, MetaCyc_GJJ1_4246_MONOMER, MetaCyc_GJJ1_4249_MONOMER, MetaCyc_GJJ1_4395_MONOMER, MetaCyc_GJJ1_4591_MONOMER, MetaCyc_GJJ1_4649_MONOMER, MetaCyc_GJJ1_4685_MONOMER, MetaCyc_GJJ1_5030_MONOMER, MetaCyc_GJJ1_5398_MONOMER, MetaCyc_GJJ1_6115_MONOMER, MetaCyc_GJJ1_6450_MONOMER, MetaCyc_GJJ1_6678_MONOMER, MetaCyc_GJJ1_6692_MONOMER, MetaCyc_GJJ1_7068_MONOMER, RHA1_ro01006, RHA1_ro06885, RHA1_ro06887, RHA1_ro01121, RHA1_ro01496, RHA1_ro01533, RHA1_ro01899, RHA1_ro03009, RHA1_ro03747, RHA1_ro03779, RHA1_ro04492, RHA1_ro06034, RHA1_ro06989, RHA1_ro08945, RHA1_ro10229, RHA1_ro10297, MetaCyc_GJJ1_2895_MONOMER, RHA1_ro00550, RHA1_ro01504, RHA1_ro01875, RHA1_ro01932, RHA1_ro02047, RHA1_ro02214, RHA1_ro02297, RHA1_ro02341, RHA1_ro02345, RHA1_ro02627, RHA1_ro02696, RHA1_ro02715, RHA1_ro02754, RHA1_ro03058, RHA1_ro03059, RHA1_ro03093, RHA1_ro03954, RHA1_ro03965, RHA1_ro04596, RHA1_ro04636, RHA1_ro04692, RHA1_ro04693, RHA1_ro04748, RHA1_ro04754, RHA1_ro05132, RHA1_ro05247, RHA1_ro05713, RHA1_ro05756, RHA1_ro05827, RHA1_ro05896, RHA1_ro06399, RHA1_ro06629, RHA1_ro06682, RHA1_ro07119, RHA1_ro08138, RHA1_ro08438, RHA1_ro09029, RHA1_ro10128, RHA1_ro10306, RHA1_ro10307, RHA1_ro10357, RHA1_ro02521, RHA1_ro03348, RHA1_ro03612, RHA1_ro03878